Pathway: 2-Oxocarboxylic acid metabolism - Rhodococcus sacchari
KEGG pathway rsf01210
Organism: Rhodococcus sacchari (Prokaryotes > Bacteria > Actinomycetota > Rhodococcus)
Projected from a reference pathway through KEGG orthologs, so not all of it need apply to this organism.
Only part of this genome's gene assignments is listed here.
Class: Pathway map

2-Oxocarboxylic acids, also called 2-oxo acids and alpha-keto acids, are the most elementary set of metabolites that includes pyruvate (2-oxopropanoate), 2-oxobutanoate, oxaloacetate (2-oxosuccinate) and 2-oxoglutarate. This diagram illustrates the architecture of chain extension and modification reaction modules for 2-oxocarboxylic acids. The chain extension module RM001 is a tricarboxylic pathway where acetyl-CoA derived carbon is used to extend the chain length by one. The chain modification modules RM002 (including RM032) and RM033, together with a reductive amination step (RC00006 or RC00036), generate basic and branched-chain amino acids, respectively. The modification module RM030 is used in the biosynthesis of glucosinolates, a class of plant secondary metabolites, for conversion to oxime followed by addition of thio-glucose moiety. Furthermore, the chain extension from 2-oxoadipate to 2-oxosuberate is followed by coenzyme B biosynthesis in methonogenic archaea.

Valine/isoleucine biosynthesis, pyruvate => valine / 2-oxobutanoate => isoleucine (module M00019, complete in this genome):
Step 1: Pyruvate => (S)-2-Acetolactate. (S)-2-Acetolactate + CO2 <=> 2 Pyruvate (R00226, EC 2.2.1.6). Catalysed by acetolactate synthase I/II/III large subunit: OED52_13135; acetolactate synthase I/III small subunit: ilvN (OED52_13130).
Step 2: (S)-2-Acetolactate <=> 3-Hydroxy-3-methyl-2-oxobutanoic acid (R05071, EC 1.1.1.86). Catalysed by ketol-acid reductoisomerase: ilvC (OED52_13125).
Step 3: 3-Hydroxy-3-methyl-2-oxobutanoic acid => (R)-2,3-Dihydroxy-3-methylbutanoate. (R)-2,3-Dihydroxy-3-methylbutanoate + NADP+ <=> 3-Hydroxy-3-methyl-2-oxobutanoic acid + NADPH + H+ (R04440, EC 1.1.1.86). Catalysed by ketol-acid reductoisomerase: ilvC.
  Alternative to steps 2-3: (S)-2-Acetolactate => (R)-2,3-Dihydroxy-3-methylbutanoate. (R)-2,3-Dihydroxy-3-methylbutanoate + NADP+ <=> (S)-2-Acetolactate + NADPH + H+ (R04439, EC 1.1.1.86). Catalysed by ketol-acid reductoisomerase: ilvC.
Step 4: (R)-2,3-Dihydroxy-3-methylbutanoate => 3-Methyl-2-oxobutanoic acid. (R)-2,3-Dihydroxy-3-methylbutanoate <=> 3-Methyl-2-oxobutanoic acid + H2O (R04441, EC 4.2.1.9). Catalysed by dihydroxy-acid dehydratase: ilvD (OED52_13145), ilvD (OED52_18920).
Step 5: 3-Methyl-2-oxobutanoic acid <=> L-Valine. Reaction R01214.
Step 6: New starting compound: 2-Oxobutanoate => (S)-2-Aceto-2-hydroxybutanoate. Pyruvate + 2-Oxobutanoate <=> (S)-2-Aceto-2-hydroxybutanoate + CO2 (R08648, EC 2.2.1.6). Catalysed by acetolactate synthase I/II/III large subunit: OED52_13135; acetolactate synthase I/III small subunit: ilvN.
Step 7: (S)-2-Aceto-2-hydroxybutanoate <=> (R)-3-Hydroxy-3-methyl-2-oxopentanoate (R05069, EC 1.1.1.86). Catalysed by ketol-acid reductoisomerase: ilvC.
Step 8: (R)-3-Hydroxy-3-methyl-2-oxopentanoate => (R)-2,3-Dihydroxy-3-methylpentanoate. (R)-2,3-Dihydroxy-3-methylpentanoate + NADP+ <=> (R)-3-Hydroxy-3-methyl-2-oxopentanoate + NADPH + H+ (R05068, EC 1.1.1.86). Catalysed by ketol-acid reductoisomerase: ilvC.
Step 9: (R)-2,3-Dihydroxy-3-methylpentanoate => (S)-3-Methyl-2-oxopentanoic acid. (R)-2,3-Dihydroxy-3-methylpentanoate <=> (S)-3-Methyl-2-oxopentanoic acid + H2O (R05070, EC 4.2.1.9). Catalysed by dihydroxy-acid dehydratase: ilvD.
Step 10: (S)-3-Methyl-2-oxopentanoic acid <=> L-Isoleucine. Reaction R02199.

Leucine biosynthesis, 2-oxoisovalerate => 2-oxoisocaproate (module M00432, complete in this genome):
Step 1: 3-Methyl-2-oxobutanoic acid + Acetyl-CoA => alpha-Isopropylmalate. alpha-Isopropylmalate + CoA <=> Acetyl-CoA + 3-Methyl-2-oxobutanoic acid + H2O (R01213, EC 2.3.3.13). Catalysed by 2-isopropylmalate synthase: leuA (OED52_01625).
Step 2: alpha-Isopropylmalate => (2R,3S)-3-Isopropylmalate. alpha-Isopropylmalate <=> 2-Isopropylmaleate + H2O (R03968, EC 4.2.1.33). Catalysed by 3-isopropylmalate/(R)-2-methylmalate dehydratase large subunit: leuC (OED52_13065); 3-isopropylmalate/(R)-2-methylmalate dehydratase small subunit: leuD (OED52_13060). Then: (2R,3S)-3-Isopropylmalate <=> 2-Isopropylmaleate + H2O (R04001, EC 4.2.1.33). Catalysed by 3-isopropylmalate/(R)-2-methylmalate dehydratase large subunit: leuC; 3-isopropylmalate/(R)-2-methylmalate dehydratase small subunit: leuD.
Step 3: (2R,3S)-3-Isopropylmalate => 4-Methyl-2-oxopentanoate. Reaction R04426 then R01652.

Further reactions:
  N-Acetyl-L-glutamate => N-Acetyl-L-glutamate 5-phosphate. ATP + N-Acetyl-L-glutamate <=> ADP + N-Acetyl-L-glutamate 5-phosphate (R02649, EC 2.7.2.8). Catalysed by acetylglutamate kinase: argB (OED52_11385).
  N-Acetyl-L-glutamate 5-phosphate => N-Acetyl-L-glutamate 5-semialdehyde. N-Acetyl-L-glutamate 5-semialdehyde + Orthophosphate + NADP+ <=> N-Acetyl-L-glutamate 5-phosphate + NADPH + H+ (R03443, EC 1.2.1.38). Catalysed by N-acetyl-gamma-glutamyl-phosphate reductase: argC (OED52_11395).
  (R)-2-Methylmalate => 2-Methylmaleate. (R)-2-Methylmalate <=> 2-Methylmaleate + H2O (R03896, EC 4.2.1.35). Catalysed by 3-isopropylmalate/(R)-2-methylmalate dehydratase large subunit: leuC; 3-isopropylmalate/(R)-2-methylmalate dehydratase small subunit: leuD.
  2-Methylmaleate => D-erythro-3-Methylmalate. 2-Methylmaleate + H2O <=> D-erythro-3-Methylmalate (R03898, EC 4.2.1.35). Catalysed by 3-isopropylmalate/(R)-2-methylmalate dehydratase large subunit: leuC; 3-isopropylmalate/(R)-2-methylmalate dehydratase small subunit: leuD.
  Oxaloacetate + Acetyl-CoA => Citrate. Citrate + CoA <=> Acetyl-CoA + H2O + Oxaloacetate (R00351, EC 2.3.3.1). Catalysed by citrate synthase: OED52_03890.
  L-Aspartate 4-semialdehyde => L-2,4-Diaminobutanoate. L-Glutamate + L-Aspartate 4-semialdehyde <=> 2-Oxoglutarate + L-2,4-Diaminobutanoate (R06977, EC 2.6.1.76). Catalysed by diaminobutyrate-2-oxoglutarate transaminase: ectB (OED52_08200).
  2-Oxoglutarate => Succinyl-CoA. 2-Oxoglutarate + CoA + NAD+ <=> Succinyl-CoA + CO2 + NADH + H+ (R08549, EC 1.2.1.105). Catalysed by dihydrolipoyl dehydrogenase: lpdA (OED52_16445); multifunctional 2-oxoglutarate metabolism enzyme: OED52_05995.
  2-Oxoadipate => Glutaryl-CoA. 2-Oxoadipate + CoA + NAD+ <=> Glutaryl-CoA + CO2 + NADH + H+ (R01933, EC 1.2.1.-). Catalysed by dihydrolipoyl dehydrogenase: lpdA.
  Pyruvate => Acetyl-CoA. Pyruvate + CoA + NAD+ <=> Acetyl-CoA + CO2 + NADH + H+ (R00209, EC 1.2.1.104). Catalysed by pyruvate dehydrogenase E1 component: aceE (OED52_12620); dihydrolipoyl dehydrogenase: lpdA; pyruvate dehydrogenase E2 component (dihydrolipoyllysine-residue acetyltransferase): sucB (OED52_12465).
  3-Methyl-2-oxobutanoic acid => 2-Methylpropanoyl-CoA. 3-Methyl-2-oxobutanoic acid + CoA + NAD+ <=> 2-Methylpropanoyl-CoA + CO2 + NADH + H+ (R01210, EC 1.2.1.25). Catalysed by 2-oxoisovalerate dehydrogenase E1 component subunit alpha: pdhA (OED52_07165); dihydrolipoyl dehydrogenase: lpdA.
  (S)-3-Methyl-2-oxopentanoic acid => (S)-2-Methylbutanoyl-CoA. (S)-3-Methyl-2-oxopentanoic acid + CoA + NAD+ <=> (S)-2-Methylbutanoyl-CoA + CO2 + NADH + H+ (R03171, EC 1.2.1.25). Catalysed by 2-oxoisovalerate dehydrogenase E1 component subunit alpha: pdhA; dihydrolipoyl dehydrogenase: lpdA.
  alpha-Isopropylmalate => (2R,3S)-3-Isopropylmalate. (2R,3S)-3-Isopropylmalate <=> alpha-Isopropylmalate (R10170, EC 4.2.1.33). Catalysed by 3-isopropylmalate/(R)-2-methylmalate dehydratase large subunit: leuC; 3-isopropylmalate/(R)-2-methylmalate dehydratase small subunit: leuD.
  4-Methyl-2-oxopentanoate => 3-Methylbutanoyl-CoA. 4-Methyl-2-oxopentanoate + CoA + NAD+ <=> 3-Methylbutanoyl-CoA + CO2 + NADH + H+ (R01651, EC 1.2.1.25). Catalysed by 2-oxoisovalerate dehydrogenase E1 component subunit alpha: pdhA; dihydrolipoyl dehydrogenase: lpdA.
  2-(2'-Methylthio)ethylmalic acid <=> 3-(2'-Methylthio)ethylmalic acid (R08620, EC 4.2.1.170). Catalysed by 3-isopropylmalate/(R)-2-methylmalate dehydratase large subunit: leuC.
  2-(3'-Methylthio)propylmalic acid <=> 3-(3'-Methylthio)propylmalic acid (R08624, EC 4.2.1.170). Catalysed by 3-isopropylmalate/(R)-2-methylmalate dehydratase large subunit: leuC.
  2-(4'-Methylthio)butylmalic acid <=> 3-(4'-Methylthio)butylmalic acid (R08628, EC 4.2.1.170). Catalysed by 3-isopropylmalate/(R)-2-methylmalate dehydratase large subunit: leuC.
  2-(5'-Methylthio)pentylmalic acid <=> 3-(5'-Methylthio)pentylmalic acid (R08634, EC 4.2.1.170). Catalysed by 3-isopropylmalate/(R)-2-methylmalate dehydratase large subunit: leuC.
  2-(6'-Methylthio)hexylmalic acid <=> 3-(6'-Methylthio)hexylmalic acid (R08641, EC 4.2.1.170). Catalysed by 3-isopropylmalate/(R)-2-methylmalate dehydratase large subunit: leuC.
  2-(7'-Methylthio)heptylmalic acid <=> 3-(7'-Methylthio)heptylmalic acid (R08645, EC 4.2.1.170). Catalysed by 3-isopropylmalate/(R)-2-methylmalate dehydratase large subunit: leuC.

Modules complete in this genome:
  Valine/isoleucine biosynthesis, pyruvate => valine / 2-oxobutanoate => isoleucine (M00019)
  Ornithine biosynthesis, glutamate => ornithine (M00028)
  Ectoine biosynthesis, aspartate => ectoine (M00033)
  Citrate cycle, first carbon oxidation, oxaloacetate => 2-oxoglutarate (M00010)
  Citrate cycle, second carbon oxidation, 2-oxoglutarate => oxaloacetate (M00011)
  Leucine biosynthesis, 2-oxoisovalerate => 2-oxoisocaproate (M00432)
  Pyruvate oxidation, pyruvate => acetyl-CoA (M00307)
